One subsystem of 1531.0 (lanl/friendlyNets), a genome-scale metabolic model of Enterocloster clostridioformis: 17 reactions and 21 genes.
The model file names no subsystems; reactions are grouped by the subsystem or pathway that their identifiers have in BiGG, VMH, KEGG or MetaCyc, so a group may be only a fragment of its pathway.

1. CDPglucose 4,6-hydro-lyase, EC 4.2.1.45
   CDP-glucose => CDP-4-dehydro-6-deoxy-D-glucose + H2O  (cytosol)
   Genes: QIX92531.1

2. N-acetylmuramate 6-phosphate hydro-lyase (N-acetyl-D-glucosamine 6-phosphate forming), EC 4.2.1.126
   MurNAc 6-phosphate + H2O <=> D-Lactate + H+ + N-Acetyl-D-glucosamine 6-phosphate  (cytosol)
   Genes: QIX93142.1

3. N-Acetyl-D-glucosamine-6-phosphate amidohydrolase, EC 3.5.1.25
   N-Acetyl-D-glucosamine 6-phosphate + H2O <=> Acetate + D-Glucosamine phosphate  (cytosol)
   Genes: QIX90399.1

4. D-glucosamine-6-phosphate aminohydrolase (ketol isomerizing), EC 3.5.99.6
   H2O + D-Glucosamine phosphate => NH3 + D-fructose-6-phosphate  (cytosol)
   Genes: QIX92129.1 or QIX92195.1

5. D-Glucosamine 1-phosphate 1,6-phosphomutase, EC 5.4.2.10
   D-Glucosamine1-phosphate <=> D-Glucosamine phosphate  (cytosol)
   Genes: QIX91440.1 or QIX93626.1 or QIX92479.1

6. N-Acetyl-D-glucosamine 6-phosphate 2-epimerase, EC 5.1.3.9
   N-Acetyl-D-glucosamine 6-phosphate <=> N-Acetylmannosamine 6-phosphate  (cytosol)
   Genes: QIX92639.1 or QIX92473.1

7. UDP-N-acetylmuramate:NADP+ oxidoreductase, EC 1.1.1.158, 1.3.1.98
   NADP + UDP-MurNAc <=> UDP-N-acetylglucosamine enolpyruvate + NADPH + H+  (cytosol)
   Genes: QIX89985.1

8. chitobiose N-acetylglucosaminohydrolase, EC 3.2.1.52
   Chitobiose + H2O => 2 N-Acetyl-D-glucosamine  (cytosol)
   Genes: QIX92882.1

9. Acetyl-CoA:D-glucosamine-1-phosphate N-acetyltransferase, EC 2.3.1.157
   D-Glucosamine1-phosphate + Acetyl-CoA => N-Acetyl-D-glucosamine1-phosphate + CoA + H+  (cytosol)
   Genes: QIX89667.1

10. UTP:N-acetyl-alpha-D-glucosamine-1-phosphate uridylyltransferase, EC 2.7.7.23
   UTP + N-Acetyl-D-glucosamine1-phosphate => PPi + UDP-N-acetylglucosamine  (cytosol)
   Genes: QIX89667.1

11. Phosphoenolpyruvate:UDP-N-acetyl-D-glucosamine 1-carboxyvinyl-transferase, EC 2.5.1.7
   UDP-N-acetylglucosamine + Phosphoenolpyruvate => Phosphate + UDP-N-acetylglucosamine enolpyruvate  (cytosol)
   Genes: QIX93721.1 or QIX91989.1

12. UDP-N-acetyl-D-glucosamine 4-epimerase, EC 5.1.3.2, 5.1.3.7
   UDP-N-acetylglucosamine => UDP-N-acetyl-D-galactosamine  (cytosol)

13. UDP-N-acetyl-D-glucosamine 2-epimerase, EC 5.1.3.14
   UDP-N-acetylglucosamine => UDP-N-acetyl-D-mannosamine  (cytosol)

14. N-Acetylneuraminate pyruvate-lyase (N-acetyl-D-mannosamine-forming), EC 2.7.1.59, 4.1.3.3, 4.2.1.66
   Neu5Ac <=> N-Acetyl-D-mannosamine + Pyruvate  (cytosol)
   Genes: QIX92471.1 or QIX92640.1 or QIX91130.1

15. phosphoenolpyruvate:N-acetyl-D-mannosamine C-(1-carboxyvinyl)transferase (phosphate-hydrolysing, 2-carboxy-2-oxoethyl-forming), EC 2.5.1.56, 4.1.3.19
   H2O + Phosphoenolpyruvate + N-Acetyl-D-mannosamine => Phosphate + Neu5Ac  (cytosol)
   Genes: QIX93619.1

16. CTP:N-acetylneuraminate cytidylyltransferase, EC 2.7.7.43
   CTP + Neu5Ac => CMP-N-acetylneuraminate + PPi + H+  (cytosol)
   Genes: QIX91124.1

17. ATP:N-acyl-D-mannosamine 6-phosphotransferase, EC 2.7.1.60
   ATP + N-Acetyl-D-mannosamine => N-Acetylmannosamine 6-phosphate + ADP + H+  (cytosol)
   Genes: QIX92643.1

Subsystem: Amino sugar and nucleotide sugar metabolism